SRR9274694.asm1 (Gibbons-Lab/2021_microbiome_course_data): Purine and Pyrimidine Biosynthesis
Organism: an organism or community that the file does not name
28 reactions and 32 genes.
The model file names no subsystems; reactions are grouped by the subsystem or pathway that their identifiers have in BiGG, VMH, KEGG or MetaCyc, so a group may be only a fragment of its pathway.

- L-Aspartate + GTP + IMP -> N6-(1,2-Dicarboxyethyl)-AMP + GDP + 2 H+ + Phosphate in the cytosol. Adenylosuccinate synthase (EC 6.3.4.4), encoded by k141_2550_16.
- N6-(1,2-Dicarboxyethyl)-AMP <-> AMP + Fumarate in the cytosol. Adenylsuccinate lyase (EC 4.3.2.2), encoded by k141_1426_2 or k141_1444_288.
- (S)-2-[5-Amino-1-(5-phospho-D-ribosyl)imidazole-4-carboxamido]succinate <-> 5-Amino-1-(5-Phospho-D-ribosyl)imidazole-4-carboxamide + Fumarate in the cytosol. Adenylosuccinate lyase (EC 4.3.2.2), encoded by k141_1426_2 or k141_1444_288.
- 10-Formyltetrahydrofolate + 5-Amino-1-(5-Phospho-D-ribosyl)imidazole-4-carboxamide <-> 5-Formamido-1-(5-phospho-D-ribosyl)imidazole-4-carboxamide + 5,6,7,8-Tetrahydrofolate in the cytosol. Phosphoribosylaminoimidazolecarboxamide formyltransferase (EC 2.1.2.3), encoded by k141_1626_68 or k141_309_48.
- H2O + IMP <-> 5-Formamido-1-(5-phospho-D-ribosyl)imidazole-4-carboxamide in the cytosol. IMP cyclohydrolase (EC 2.1.2.3, 3.5.4.10), encoded by k141_1626_68 or k141_309_48.
- 10-Formyltetrahydrofolate + N1-(5-Phospho-D-ribosyl)glycinamide <-> N2-Formyl-N1-(5-phospho-D-ribosyl)glycinamide + H+ + 5,6,7,8-Tetrahydrofolate in the cytosol. Phosphoribosylglycinamide formyltransferase (EC 2.1.2.2), encoded by k141_1582_20 or k141_1634_20 or k141_2452_123 or k141_2640_21.
- ATP + N2-Formyl-N1-(5-phospho-D-ribosyl)glycinamide + L-Glutamine + H2O -> ADP + 2-(Formamido)-N1-(5-phospho-D-ribosyl)acetamidine + L-Glutamate + 2 H+ + Phosphate in the cytosol. Phosphoribosylformylglycinamidine synthase (EC 6.3.5.3), encoded by k141_1144_55.
- ATP + 2-(Formamido)-N1-(5-phospho-D-ribosyl)acetamidine -> ADP + 5-amino-1-(5-phospho-D-ribosyl)imidazole + H+ + Phosphate in the cytosol. Phosphoribosylaminoimidazole synthase (EC 6.3.3.1), encoded by k141_1634_20.
- 5-amino-1-(5-phospho-D-ribosyl)imidazole + ATP + Bicarbonate -> 5-phosphoribosyl-5-carboxyaminoimidazole + ADP + H+ + Phosphate in the cytosol. Phosphoribosylaminoimidazole carboxylase (EC 6.3.4.18), encoded by k141_2640_21 or k141_722_34.
- 5-amino-1-(5-phospho-D-ribosyl)imidazole-4-carboxylate <-> 5-phosphoribosyl-5-carboxyaminoimidazole in the cytosol. Phosphoribosylaminoimidazole carboxylase (mutase rxn) (EC 5.4.99.18), encoded by k141_722_34.
- (S)-Dihydroorotate + Fumarate -> Orotate + Succinate in the cytosol. Fumarate dependent DHORD (EC 1.3.98.1), encoded by k141_2077_6 or k141_586_59.
- Orotidine 5'-phosphate + Diphosphate <-> Orotate + 5-Phospho-alpha-D-ribose 1-diphosphate in the cytosol. Orotate phosphoribosyltransferase (EC 2.4.2.10), encoded by k141_2793_51.
- L-Glutamine + H2O + 5-Phospho-alpha-D-ribose 1-diphosphate -> L-Glutamate + Diphosphate + 5-Phospho-beta-D-ribosylamine in the cytosol. Glutamine phosphoribosyldiphosphate amidotransferase (EC 2.4.2.14), encoded by k141_1666_12 or k141_2782_91.
- ATP + Glycine + 5-Phospho-beta-D-ribosylamine <-> ADP + N1-(5-Phospho-D-ribosyl)glycinamide + H+ + Phosphate in the cytosol. Phosphoribosylglycinamide synthase (EC 6.3.4.13), encoded by k141_1634_20.
- ATP + Formate + N1-(5-Phospho-D-ribosyl)glycinamide -> ADP + N2-Formyl-N1-(5-phospho-D-ribosyl)glycinamide + H+ + Phosphate in the cytosol. GAR transformylase-T (EC 2.1.2.-), encoded by k141_2452_123 or k141_2640_21.
- L-Aspartate + Carbamoyl phosphate -> N-Carbamoyl-L-aspartate + H+ + Phosphate in the cytosol. Aspartate carbamoyltransferase (EC 2.1.3.2), encoded by k141_1289_104 or k141_2782_93.
- (S)-Dihydroorotate + H2O <-> N-Carbamoyl-L-aspartate + H+ in the cytosol. Dihydroorotase (EC 3.5.2.3), encoded by k141_1079_46 or k141_1665_14 or k141_2782_93 or k141_722_48.
- ATP + L-Glutamine + H2O + UTP -> ADP + CTP + L-Glutamate + 2 H+ + Phosphate in the cytosol. CTP synthase (glutamine) (EC 6.3.4.2), encoded by k141_2782_127.
- (S)-Dihydroorotate + Ubiquinone-8 -> Orotate + Ubiquinol-8 in the cytosol. Dihydoorotic acid dehydrogenase (quinone8), encoded by k141_2077_7 or (k141_2077_6 and k141_2077_7).
- (S)-Dihydroorotate + Menaquinone 8 -> Menaquinol 8 + Orotate in the cytosol. Dihydroorotic acid (menaquinone-8), encoded by k141_2077_6 and k141_2077_7.
- (S)-Dihydroorotate + O2 -> Hydrogen peroxide + Orotate in the cytosol. Dihydoorotic acid dehydrogenase  irreversible (EC 1.3.99.11), encoded by k141_2077_6.
- H2O + IMP + NAD+ -> H+ + NADH + Xanthosine 5'-phosphate in the cytosol. IMP dehydrogenase (EC 1.1.1.205), encoded by k141_1444_304.
- ATP + Ammonium + Xanthosine 5'-phosphate -> AMP + GMP + 2 H+ + Diphosphate in the cytosol. GMP synthase (EC 6.3.5.2), encoded by k141_1650_94 or k141_207_14.
- DATP + GMP <-> DADP + GDP in the cytosol. Guanylate kinase  GMPdATP (EC 2.7.4.8), encoded by k141_1925_86.
- ATP + L-Glutamine + H2O + Xanthosine 5'-phosphate -> AMP + L-Glutamate + GMP + 2 H+ + Diphosphate in the cytosol. GMP synthase (EC 6.3.5.2), encoded by k141_1650_94 or k141_207_14.
- H+ + Orotidine 5'-phosphate -> CO2 + UMP in the cytosol. Orotidine-5'-phosphate decarboxylase (EC 4.1.1.23), encoded by k141_1382_25.
- 5-amino-1-(5-phospho-D-ribosyl)imidazole-4-carboxylate + L-Aspartate + ATP -> (S)-2-[5-Amino-1-(5-phospho-D-ribosyl)imidazole-4-carboxamido]succinate + ADP + H+ + Phosphate in the cytosol. Phosphoribosylaminoimidazolesuccinocarboxamide synthase (EC 6.3.2.6), encoded by k141_614_6.
- Alpha-D-Ribose 5-phosphate + Uracil <-> H2O + Pseudouridine 5 phosphate in the cytosol. YUMP synthetase, encoded by k141_1634_51 or k141_31_2 or (k141_1444_287 and k141_31_2).